# Nitrogen cycle - Pseudomonas brassicacearum subsp. brassicacearum NFM421
KEGG pathway pba01310
Organism: Pseudomonas brassicacearum subsp. brassicacearum NFM421 (Prokaryotes > Bacteria > other Gammaproteobacteria > Pseudomonas)
Projected from a reference pathway through KEGG orthologs, so not all of it need apply to this organism.
Class: Pathway map

This map is essentially the same as map00910 Nitrogen metabolism, but an emphasis here is how chemical compounds are transformed as a biogeochemical cycle and how different microorganisms are involved in specific transformation processes represented by KEGG module M numbers. They include: nitrogen fixation of converting atmospheric nitrogen to ammonia by diazotrophs, such as Rhizobium and Klebsiella, nitrification or oxidation of ammonia to nitrite and nitrate by denitrifying bacteria, such as Nitrosospira, denitrification or reduction of nitrate ultimately to molecular nitrogen by denitrifying bacteria, such as Pseudomonas, dissimilatory nitrate reduction from nitrate to ammonia by many bacteria including Enterobacteria, and annamox or anaerobic ammonium oxidation for conversion of nitrite and ammonium ion directly to molecular nitrogen by certain Planctomycetota. In the nitrogen cycle, eukaryotes are involved only in the energy-consuming assimilatory nitrate reduction. More details of organism groups responsible for each transformation step can be viewed from Taxonomy mapping.

Denitrification, nitrate => nitrogen (module M00529, complete in this genome)
1) Nitrate => Nitrite. Nitrite + Acceptor + H2O <=> Nitrate + Reduced acceptor (R00798, EC 1.7.99.-). Catalysed by nitrate reductase / nitrite oxidoreductase, alpha subunit: PSEBR_a3148; nitrate reductase / nitrite oxidoreductase, beta subunit: PSEBR_a3147; assimilatory nitrate reductase catalytic subunit: PSEBR_a1686; nitrate reductase gamma subunit: PSEBR_a3145; nitrate reductase (cytochrome): PSEBR_a2090; nitrate reductase (cytochrome), electron transfer subunit: PSEBR_a2089.
- Alternative to step 1: Nitrate => Nitrite. 2 Ferrocytochrome + Nitrate <=> 2 Ferricytochrome + Nitrite + H2O (R03071, EC 1.9.6.1). Catalysed by nitrate reductase (cytochrome): PSEBR_a2090.
2) Nitrite => Nitric oxide. Nitric oxide + H2O + Ferricytochrome c <=> Nitrite + Ferrocytochrome c + H+ (R00783, EC 1.7.2.1). Catalysed by nitrite reductase (NO-forming) / hydroxylamine reductase: PSEBR_a3172. Alternatively: Nitric oxide + H2O + Oxidized azurin <=> Nitrite + Reduced azurin + H+ (R00785, EC 1.7.2.1). Catalysed by nitrite reductase (NO-forming) / hydroxylamine reductase: PSEBR_a3172.
3) Nitric oxide => Nitrous oxide. 2 Nitric oxide + 2 Ferrocytochrome c + 2 H+ <=> Nitrous oxide + 2 Ferricytochrome c + H2O (R00294, EC 1.7.2.5). Catalysed by nitric oxide reductase subunit C: PSEBR_a2097, PSEBR_a3168; nitric oxide reductase subunit B: PSEBR_a2096, PSEBR_a3167.
4) Nitrous oxide => Nitrogen. Nitrogen + 2 Ferricytochrome c + H2O <=> Nitrous oxide + 2 Ferrocytochrome c + 2 H+ (R02804, EC 1.7.2.4). Catalysed by nitrous-oxide reductase: PSEBR_a2099, PSEBR_a2644.

Dissimilatory nitrate reduction, nitrate => ammonia (module M00530, complete in this genome)
1) Nitrate => Nitrite. Reaction R00798 (PSEBR_a3148, PSEBR_a3147, PSEBR_a1686, PSEBR_a3145, PSEBR_a2090, PSEBR_a2089), as in step 1 of module M00529. Alternatively: Nitrate + Hydroquinone <=> Nitrite + Quinone + H2O (R09497, EC 1.7.5.1). Catalysed by nitrate reductase / nitrite oxidoreductase, alpha subunit: PSEBR_a3148; nitrate reductase / nitrite oxidoreductase, beta subunit: PSEBR_a3147; nitrate reductase gamma subunit: PSEBR_a3145. Alternatively: Reaction R03071 (PSEBR_a2090), as in the alternative to step 1 of module M00529.
2) Nitrite => Ammonia. Ammonia + 3 NAD+ + 2 H2O <=> Nitrite + 3 NADH + 3 H+ (R00787, EC 1.7.1.15, 1.7.1.4). Catalysed by nitrite reductase (NADH) large subunit: PSEBR_a2966; nitrite reductase (NADH) small subunit: PSEBR_a2965; nitrite reductase [NAD(P)H] small subunit: PSEBR_a1687; nitrite reductase [NAD(P)H] large subunit: PSEBR_a1688.

Modules complete in this genome
- Denitrification, nitrate => nitrogen (M00529)
- Assimilatory nitrate reduction, nitrate => ammonia (M00531)
- Dissimilatory nitrate reduction, nitrate => ammonia (M00530)
